Cardiolipin Biosynthesis CL(12:0/17:0/21:0/i-22:0) (SMP0190963)

Organism: Homo sapiens
Category: Metabolite Pathway / Metabolic

Summary
Cardiolipin (CL) is an important component of the inner mitochondrial membrane where it constitutes about 20% of the total lipid composition. It is essential for the optimal function of numerous enzymes that are involved in mitochondrial energy metabolism (Wikipedia). Cardiolipin biosynthesis occurs mainly in the mitochondria, but there also exists an alternative synthesis route for CDP-diacylglycerol that takes place in the endoplasmic reticulum. This second route may supplement this pathway. All membrane-localized enzymes are coloured dark green in the image. First, dihydroxyacetone phosphate (or glycerone phosphate) from glycolysis is used by the cytosolic enzyme glycerol-3-phosphate dehydrogenase [NAD(+)] to synthesize sn-glycerol 3-phosphate. Second, the mitochondrial outer membrane enzyme glycerol-3-phosphate acyltransferase esterifies an acyl-group to the sn-1 position of sn-glycerol 3-phosphate to form 1-acyl-sn-glycerol 3-phosphate (lysophosphatidic acid or LPA). Third, the enzyme 1-acyl-sn-glycerol-3-phosphate acyltransferase converts LPA into phosphatidic acid (PA or 1,2-diacyl-sn-glycerol 3-phosphate) by esterifying an acyl-group to the sn-2 position of the glycerol backbone. PA is then transferred to the inner mitochondrial membrane to continue cardiolipin synthesis. Fourth, magnesium-dependent phosphatidate cytidylyltransferase catalyzes the conversion of PA into CDP-diacylglycerol. Fifth, CDP-diacylglycerol--glycerol-3-phosphate 3-phosphatidyltransferase synthesizes phosphatidylglycerophosphate (PGP). Sixth, phosphatidylglycerophosphatase and protein-tyrosine phosphatase dephosphorylates PGP to form phosphatidylglycerol (PG). Last, cardiolipin synthase catalyzes the synthesis of cardiolipin by transferring a phosphatidyl group from a second CDP-diacylglycerol to PG. It requires a divalent metal cation cofactor.

References
PMID 16678169, PMID 21173190, PMID 22409430, PMID 18238778, PMID 24549054, PMID 7772607, PMID 14702039, PMID 17974005